One subsystem of AGORA2 Lactobacillus brevis ATCC 367, a genome-scale metabolic model of Lactobacillus brevis ATCC 367, version 2.01: 464 reactions and 107 genes (part 3 of 3).
Reactions are grouped by the subsystem they have in other AGORA2 strains.

reaction | equation | compartment | EC | gene rule | PMID
D-methionine transport via ABC system | ATP [cytoplasm] + H2O [cytoplasm] + D-Methionine [extracellular] => ADP [cytoplasm] + H+ [cytoplasm] + D-Methionine [cytoplasm] + phosphate [cytoplasm] | several | - | 387344.13.peg.1847 and 387344.13.peg.1849 | -
L-methionine S-oxide transport via ABC system | ATP [cytoplasm] + H2O [cytoplasm] + L-Methionine Sulfoxide [extracellular] => ADP [cytoplasm] + H+ [cytoplasm] + L-Methionine Sulfoxide [cytoplasm] + phosphate [cytoplasm] | several | - | 387344.13.peg.1847 and 387344.13.peg.1849 | -
L-methionine R-oxide transport via ABC system | ATP [cytoplasm] + H2O [cytoplasm] + L-methionine-R-sulfoxide [extracellular] => ADP [cytoplasm] + H+ [cytoplasm] + L-methionine-R-sulfoxide [cytoplasm] + phosphate [cytoplasm] | several | - | 387344.13.peg.1847 and 387344.13.peg.1849 | -
L-methionine transport via ABC system | ATP [cytoplasm] + H2O [cytoplasm] + L-methionine [extracellular] => ADP [cytoplasm] + H+ [cytoplasm] + L-methionine [cytoplasm] + phosphate [cytoplasm] | several | - | 387344.13.peg.1847 and 387344.13.peg.1849 | -
magnesium transport via ABC system | ATP [cytoplasm] + H2O [cytoplasm] + magnesium [extracellular] => ADP [cytoplasm] + H+ [cytoplasm] + magnesium [cytoplasm] + phosphate [cytoplasm] | several | 3.6.3.2 | - | -
transport of D-Glucuronate Misonidazole Glucuronide | Misonidazole Glucuronide [extracellular] => Misonidazole Glucuronide [cytoplasm] | several | - | 387344.15.134_58.peg | -
beta-glucuronidase reaction product export Misonidazole | Misonidazole [cytoplasm] => Misonidazole [extracellular] | several | - | - | -
manganese transport in via proton symport | H+ [extracellular] + Mn2+ [extracellular] => H+ [cytoplasm] + Mn2+ [cytoplasm] | several | - | 387344.13.peg.223 or 387344.13.peg.327 or 387344.13.peg.422 | -
transport of D-Glucuronate Morphine 3-Glucuronide | Morphine 3-Glucuronide [extracellular] => Morphine 3-Glucuronide [cytoplasm] | several | - | 387344.15.134_58.peg | -
transport of D-Glucuronate Morphine 6-Glucuronide | Morphine 6-Glucuronide [extracellular] => Morphine 6-Glucuronide [cytoplasm] | several | - | 387344.15.134_58.peg | -
beta-glucuronidase reaction product export Morphine | Morphine [cytoplasm] => Morphine [extracellular] | several | - | - | -
Transport of Thf, Extracellular | 5-Methyltetrahydrofolate [cytoplasm] => 5-Methyltetrahydrofolate [extracellular] | several | - | - | -
transport of D-Glucuronate Metronidazole Beta-D-Glucuronide | Metronidazole Beta-D-Glucuronide [extracellular] => Metronidazole Beta-D-Glucuronide [cytoplasm] | several | - | 387344.15.134_58.peg | -
beta-glucuronidase reaction product export Metronidazole | Metronidazole [cytoplasm] => Metronidazole [extracellular] | several | - | - | -
Nicotinic acid transport by proton symport reversible | H+ [cytoplasm] + Nicotinate [cytoplasm] <=> H+ [extracellular] + Nicotinate [extracellular] | several | - | - | -
Transport of Ammonium ion | Ammonium [extracellular] <=> Ammonium [cytoplasm] | several | 3.2.1.18 | - | -
nickel transport via ABC system | ATP [cytoplasm] + H2O [cytoplasm] + nickel [extracellular] => ADP [cytoplasm] + H+ [cytoplasm] + nickel [cytoplasm] + phosphate [cytoplasm] | several | 3.6.3.24 | 387344.13.peg.1751 | -
NMN permease | NMN [extracellular] => NMN [cytoplasm] | several | - | 387344.13.peg.1018 | -
transport of D-Glucuronate Nisoldipine (M5) Glucuronide | Nisoldipine (M5) Glucuronide [extracellular] => Nisoldipine (M5) Glucuronide [cytoplasm] | several | - | 387344.15.134_58.peg | -
beta-glucuronidase reaction product export Nisoldipine (M5) | Nisoldipine (M5) [cytoplasm] => Nisoldipine (M5) [extracellular] | several | - | - | -
transport of D-Glucuronate Norverapamil Glucuronide | Norverapamil Glucuronide [extracellular] => Norverapamil Glucuronide [cytoplasm] | several | - | 387344.15.134_58.peg | -
beta-glucuronidase reaction product export Norverapamil | Norverapamil [cytoplasm] => Norverapamil [extracellular] | several | - | - | -
transport of D-Glucuronate N-Hydroxylated Phenacetin Glucuronide | N-Hydroxylated Phenacetin Glucuronide [extracellular] => N-Hydroxylated Phenacetin Glucuronide [cytoplasm] | several | - | 387344.15.134_58.peg | -
beta-glucuronidase reaction product export N-Hydroxylated Phenacetin | N-Hydroxylated Phenacetin [cytoplasm] => N-Hydroxylated Phenacetin [extracellular] | several | - | - | -
O2 Transport (Diffusion) | O2 [extracellular] <=> O2 [cytoplasm] | several | - | - | -
transport of D-Glucuronate O-Desmethylepigalantamine Glucuronide | O-Desmethylepigalantamine Glucuronide [extracellular] => O-Desmethylepigalantamine Glucuronide [cytoplasm] | several | - | 387344.15.134_58.peg | -
beta-glucuronidase reaction product export O-Desmethylepigalantamine | O-Desmethylepigalantamine [cytoplasm] => O-Desmethylepigalantamine [extracellular] | several | - | - | -
transport of D-Glucuronate O-Desmethylgalantamine Glucuronide | O-Desmethylgalantamine Glucuronide [extracellular] => O-Desmethylgalantamine Glucuronide [cytoplasm] | several | - | 387344.15.134_58.peg | -
beta-glucuronidase reaction product export O-Desmethylgalantamine | O-Desmethylgalantamine [cytoplasm] => O-Desmethylgalantamine [extracellular] | several | - | - | -
transport of D-Glucuronate Etravarine Monohydroxylated Glucuronide (M7) | Etravarine Monohydroxylated Glucuronide (M7) [extracellular] => Etravarine Monohydroxylated Glucuronide (M7) [cytoplasm] | several | - | 387344.15.134_58.peg | -
beta-glucuronidase reaction product export Etravarine Monohydroxylated (M1  M2  M3) | Etravarine Monohydroxylated (M1, M2, M3) [cytoplasm] => Etravarine Monohydroxylated (M1, M2, M3) [extracellular] | several | - | - | -
transport of D-Glucuronate Phenobarbital O-Glucuronide | Phenobarbital O-Glucuronide [extracellular] => Phenobarbital O-Glucuronide [cytoplasm] | several | - | 387344.15.134_58.peg | -
beta-glucuronidase reaction product export P-Hydroxyphenobarbital | P-Hydroxyphenobarbital [cytoplasm] => P-Hydroxyphenobarbital [extracellular] | several | - | - | -
Lead (Pb+2) ABC transporter | ATP [cytoplasm] + H2O [cytoplasm] + Lead [cytoplasm] => ADP [cytoplasm] + H+ [cytoplasm] + Lead [extracellular] + phosphate [cytoplasm] | several | - | 387344.13.peg.266 or 387344.13.peg.270 | -
L-phenylalanine reversible transport via proton symport | H+ [extracellular] + L-phenylalanine [extracellular] <=> H+ [cytoplasm] + L-phenylalanine [cytoplasm] | several | - | - | -
transport of D-Glucuronate 3-(3-hydroxyphenyl)propionate glucuronide | 3-(3-Hydroxyphenyl)Propionate Glucuronide [extracellular] => 3-(3-Hydroxyphenyl)Propionate Glucuronide [cytoplasm] | several | - | 387344.15.134_58.peg | -
beta-glucuronidase reaction product export 3-(3-hydroxyphenyl)propionate | p-hydroxyphenylpropionic acid [cytoplasm] => p-hydroxyphenylpropionic acid [extracellular] | several | - | - | -
transport of D-Glucuronate Phenacetin Glucuronide | Phenacetin Glucuronide [extracellular] => Phenacetin Glucuronide [cytoplasm] | several | - | 387344.15.134_58.peg | -
phosphate transport via ABC system | ATP [cytoplasm] + H2O [cytoplasm] + phosphate [extracellular] => ADP [cytoplasm] + H+ [cytoplasm] + 2 phosphate [cytoplasm] | several | 3.6.3.27 | (387344.13.peg.1760 and 387344.13.peg.1761 and 387344.13.peg.1762 and 387344.13.peg.1763) or (387344.13.peg.613 and 387344.13.peg.614 and 387344.13.peg.615 and 387344.13.peg.616 and 387344.13.peg.617) | -
Pantothenate reversible transport via proton symport | H+ [extracellular] + (R)-Pantothenate [extracellular] <=> H+ [cytoplasm] + (R)-Pantothenate [cytoplasm] | several | - | - | -
transport of D-Glucuronate Probenecid Acyl Beta-D-Glucuronide | Probenecid Acyl Beta-D-Glucuronide [extracellular] => Probenecid Acyl Beta-D-Glucuronide [cytoplasm] | several | - | 387344.15.134_58.peg | -
beta-glucuronidase reaction product export Probenecid | Probenecid [cytoplasm] => Probenecid [extracellular] | several | - | - | -
transport of D-Glucuronate Prontosil Glucuronide | Prontosil Glucuronide [extracellular] => Prontosil Glucuronide [cytoplasm] | several | - | 387344.15.134_58.peg | -
beta-glucuronidase reaction product export Prontosil | Prontosil [cytoplasm] => Prontosil [extracellular] | several | - | - | -
transport of D-Glucuronate Propranolol Glucuronide | Propranolol Glucuronide [extracellular] => Propranolol Glucuronide [cytoplasm] | several | - | 387344.15.134_58.peg | -
beta-glucuronidase reaction product export Propranolol | Propranolol [cytoplasm] => Propranolol [extracellular] | several | - | - | -
L-proline transport via ABC system | ATP [cytoplasm] + H2O [cytoplasm] + L-proline [extracellular] => ADP [cytoplasm] + H+ [cytoplasm] + phosphate [cytoplasm] + L-proline [cytoplasm] | several | - | 387344.13.peg.255 and 387344.13.peg.256 | -
transport of D-Glucuronate Paroxetine Mii Glucuronide | Paroxetine Mii Glucuronide [extracellular] => Paroxetine Mii Glucuronide [cytoplasm] | several | - | 387344.15.134_58.peg | -
beta-glucuronidase reaction product export Paroxetine Mii | Paroxetine Mii [cytoplasm] => Paroxetine Mii [extracellular] | several | - | - | -
transport of D-Glucuronate Paroxetine Mi Glucuronide | Paroxetine Mi Glucuronide [extracellular] => Paroxetine Mi Glucuronide [cytoplasm] | several | - | 387344.15.134_58.peg | -
beta-glucuronidase reaction product export Paroxetine Mi | Paroxetine Mi [cytoplasm] => Paroxetine Mi [extracellular] | several | - | - | -
Putrescine-ABC transport | ATP [cytoplasm] + H2O [cytoplasm] + Putrescine [extracellular] => ADP [cytoplasm] + H+ [cytoplasm] + phosphate [cytoplasm] + Putrescine [cytoplasm] | several | 3.6.3.31 | 387344.13.peg.1756 and 387344.13.peg.1757 and 387344.13.peg.1758 and 387344.13.peg.1759 | -
transport of D-Glucuronate pitavastatin-glucuronide | pitavastatin-glucuronide [extracellular] => pitavastatin-glucuronide [cytoplasm] | several | - | 387344.15.134_58.peg | -
beta-glucuronidase reaction product export pitavastatin | pitavastatin [cytoplasm] => pitavastatin [extracellular] | several | - | - | -
transport of D-Glucuronate pravastatin glucuronide | pravastatin glucuronide [extracellular] => pravastatin glucuronide [cytoplasm] | several | - | 387344.15.134_58.peg | -
beta-glucuronidase reaction product export pravastatin | pravastatin [cytoplasm] => pravastatin [extracellular] | several | - | - | -
Pyridoxine transport via ECF transporter | ATP [cytoplasm] + H2O [cytoplasm] + Pyridoxine [extracellular] => ADP [cytoplasm] + H+ [cytoplasm] + phosphate [cytoplasm] + Pyridoxine [cytoplasm] | several | - | - | -
Transport of Pyridoxal | Pyridoxal [extracellular] <=> Pyridoxal [cytoplasm] | several | - | - | -
transport of D-Glucuronate Lactam N-Glucuronide Of R406 | Lactam N-Glucuronide Of R406 [extracellular] => Lactam N-Glucuronide Of R406 [cytoplasm] | several | - | 387344.15.134_58.peg | -
beta-glucuronidase reaction product export R406 | R406 [cytoplasm] => R406 [extracellular] | several | - | - | -
transport of D-Glucuronate Glucuronide R529 | Glucuronide R529 [extracellular] => Glucuronide R529 [cytoplasm] | several | - | 387344.15.134_58.peg | -
beta-glucuronidase reaction product export R529 | R529 [cytoplasm] => R529 [extracellular] | several | - | - | -
Transport of regorafenib-glucuronide | regorafenib-N-β-glucuronide [extracellular] => regorafenib-N-β-glucuronide [cytoplasm] | several | - | 387344.15.134_58.peg | -
beta-glucuronidase reaction product export regorafenib | Regorafenib [cytoplasm] => Regorafenib [extracellular] | several | - | - | -
transport of D-Glucuronate Repaglinide Acyl-Beta-D-Glucuronide | Repaglinide Acyl-Beta-D-Glucuronide [extracellular] => Repaglinide Acyl-Beta-D-Glucuronide [cytoplasm] | several | - | 387344.15.134_58.peg | -
beta-glucuronidase reaction product export Repaglinide | Repaglinide [cytoplasm] => Repaglinide [extracellular] | several | - | - | -
riboflavin transport in via proton symport reversible | H+ [extracellular] + Riboflavin [extracellular] <=> H+ [cytoplasm] + Riboflavin [cytoplasm] | several | - | - | -
transport of D-Glucuronate SKF 104557 Carbamyl Glucuronide | SKF 104557 Carbamyl Glucuronide [extracellular] => SKF 104557 Carbamyl Glucuronide [cytoplasm] | several | - | 387344.15.134_58.peg | -
beta-glucuronidase reaction product export SKF 104557  (N-Despropyl Ropinirole) | SKF 104557 (N-Despropyl Ropinirole) [cytoplasm] => SKF 104557 (N-Despropyl Ropinirole) [extracellular] | several | - | - | -
transport of D-Glucuronate SKF 96990 Glucuronide | SKF 96990 Glucuronide [extracellular] => SKF 96990 Glucuronide [cytoplasm] | several | - | 387344.15.134_58.peg | -
beta-glucuronidase reaction product export SKF 96990 | SKF 96990 [cytoplasm] => SKF 96990 [extracellular] | several | - | - | -
transport of D-Glucuronate SKF 89124 Glucuronide | SKF 89124 Glucuronide [extracellular] => SKF 89124 Glucuronide [cytoplasm] | several | - | 387344.15.134_58.peg | -
beta-glucuronidase reaction product export Hydroxy Ropinirole | Hydroxy Ropinirole [cytoplasm] => Hydroxy Ropinirole [extracellular] | several | - | - | -
transport of D-Glucuronate rosuvastatin-glucuronide | rosuvastatin-glucuronide [extracellular] => rosuvastatin-glucuronide [cytoplasm] | several | - | 387344.15.134_58.peg | -
beta-glucuronidase reaction product export rosuvastatin | rosuvastatin [cytoplasm] => rosuvastatin [extracellular] | several | - | - | -
beta-glucuronidase reaction product export Sb-611855 (Intermediate Of M3) | Sb-611855 (Intermediate Of M3) [cytoplasm] => Sb-611855 (Intermediate Of M3) [extracellular] | several | - | - | -
beta-glucuronidase reaction product export Sb_Y (Intermediate Of M4) | Sb_Y (Intermediate Of M4) [cytoplasm] => Sb_Y (Intermediate Of M4) [extracellular] | several | - | - | -
transport of D-Glucuronate SCH 488128 | SCH 488128 [extracellular] => SCH 488128 [cytoplasm] | several | - | 387344.15.134_58.peg | -
transport of D-Glucuronate SCH 57871 Glucuronide | SCH 57871 Glucuronide [extracellular] => SCH 57871 Glucuronide [cytoplasm] | several | - | 387344.15.134_58.peg | -
beta-glucuronidase reaction product export SCH 57871 | SCH 57871 [cytoplasm] => SCH 57871 [extracellular] | several | - | - | -
L-serine reversible transport via proton symport | H+ [extracellular] + L-serine [extracellular] <=> H+ [cytoplasm] + L-serine [cytoplasm] | several | - | 387344.13.peg.1024 or 387344.13.peg.1121 | -
transport of D-Glucuronate Nw 1689 Acyl Glucuronide | Nw 1689 Acyl Glucuronide [extracellular] => Nw 1689 Acyl Glucuronide [cytoplasm] | several | - | 387344.15.134_58.peg | -
beta-glucuronidase reaction product export Nw 1689 (N-Dealkylated Safinamide) | Nw 1689 (N-Dealkylated Safinamide) [cytoplasm] => Nw 1689 (N-Dealkylated Safinamide) [extracellular] | several | - | - | -
transport of D-Glucuronate Sulfathiazole Glucuronide | Sulfathiazole Glucuronide [extracellular] => Sulfathiazole Glucuronide [cytoplasm] | several | - | 387344.15.134_58.peg | -
beta-glucuronidase reaction product export Sulfathiazole | Sulfathiazole [cytoplasm] => Sulfathiazole [extracellular] | several | - | - | -
transport of D-Glucuronate simvastatin-acyl-glucuronide | simvastatin-acyl-glucuronide [extracellular] => simvastatin-acyl-glucuronide [cytoplasm] | several | - | 387344.15.134_58.peg | -
transport of D-Glucuronate 2-Sulfamoylacetylphenol Glucuronide | 2-Sulfamoylacetylphenol Glucuronide [extracellular] => 2-Sulfamoylacetylphenol Glucuronide [cytoplasm] | several | - | 387344.15.134_58.peg | -
beta-glucuronidase reaction product export 2-Sulfamoylacetylphenol | 2-Sulfamoylacetylphenol [cytoplasm] => 2-Sulfamoylacetylphenol [extracellular] | several | - | - | -
beta-glucuronidase reaction product export simvastatin dihydroxy acid form | simvastatin dihydroxy acid form [cytoplasm] => simvastatin dihydroxy acid form [extracellular] | several | - | - | -
transport of D-Glucuronate SN38 glucuronide | SN38 glucuronide [extracellular] => SN38 glucuronide [cytoplasm] | several | - | 387344.15.134_58.peg | -
beta-glucuronidase reaction product export SN-38 (active metabolite of irinotecan) | SN-38 [cytoplasm] => SN-38 [extracellular] | several | - | - | -
sulfate transport in via proton symport | H+ [extracellular] + sulfate [extracellular] <=> H+ [cytoplasm] + sulfate [cytoplasm] | several | - | - | -
spermidine transport via ABC system | ATP [cytoplasm] + H2O [cytoplasm] + Spermidine [extracellular] => ADP [cytoplasm] + H+ [cytoplasm] + phosphate [cytoplasm] + Spermidine [cytoplasm] | several | 3.6.3.31 | 387344.13.peg.1756 and 387344.13.peg.1757 and 387344.13.peg.1758 and 387344.13.peg.1759 | -
transport of D-Glucuronate Sulfinpyrazone Glucuronide | Sulfinpyrazone Glucuronide [extracellular] => Sulfinpyrazone Glucuronide [cytoplasm] | several | - | 387344.15.134_58.peg | -
transport of D-Glucuronate Sulfinpyrazone Sulfone Glucuronide | Sulfinpyrazone Sulfone Glucuronide [extracellular] => Sulfinpyrazone Sulfone Glucuronide [cytoplasm] | several | - | 387344.15.134_58.peg | -
beta-glucuronidase reaction product export Sulfinpyrazone Sulfone | Sulfinpyrazone Sulfone [cytoplasm] => Sulfinpyrazone Sulfone [extracellular] | several | - | - | -
beta-glucuronidase reaction product export Sulfinpyrazone | Sulfinpyrazone [cytoplasm] => Sulfinpyrazone [extracellular] | several | - | - | -
transport of D-Glucuronate Sitagliptin M3 (Ether Glucuronide Conjugate Of A Hydroxylated Derivative) | Sitagliptin M3 (Ether Glucuronide Conjugate Of A Hydroxylated Derivative) [extracellular] => Sitagliptin M3 (Ether Glucuronide Conjugate Of A Hydroxylated Derivative) [cytoplasm] | several | - | 387344.15.134_58.peg | -
transport of D-Glucuronate Sitagliptin M4 (N-Carbomyl Glucuronide Conjugate) | Sitagliptin M4 (N-Carbomyl Glucuronide Conjugate) [extracellular] => Sitagliptin M4 (N-Carbomyl Glucuronide Conjugate) [cytoplasm] | several | - | 387344.15.134_58.peg | -
beta-glucuronidase reaction product export Sitagliptin | Sitagliptin [cytoplasm] => Sitagliptin [extracellular] | several | - | - | -
stachyose transport via ABC system (import) | ATP [cytoplasm] + H2O [cytoplasm] + Stachyose [extracellular] => ADP [cytoplasm] + H+ [cytoplasm] + phosphate [cytoplasm] + Stachyose [cytoplasm] | several | - | - | -
transport of D-Glucuronate S-4-Hydroxywarfarin Glucuronate | S-4-Hydroxywarfarin Glucuronate [extracellular] => S-4-Hydroxywarfarin Glucuronate [cytoplasm] | several | - | 387344.15.134_58.peg | -
beta-glucuronidase reaction product export S-4-Hydroxywarfarin | S-4-Hydroxywarfarin [cytoplasm] => S-4-Hydroxywarfarin [extracellular] | several | - | - | -
transport of D-Glucuronate S-6-Hydroxywarfarin Glucuronate | S-6-Hydroxywarfarin Glucuronate [extracellular] => S-6-Hydroxywarfarin Glucuronate [cytoplasm] | several | - | 387344.15.134_58.peg | -
beta-glucuronidase reaction product export S-6-Hydroxywarfarin | S-6-Hydroxywarfarin [cytoplasm] => S-6-Hydroxywarfarin [extracellular] | several | - | - | -
transport of D-Glucuronate N-(2-Methyl-3-Chlorophenyl)-Anthranilic Acid | N-(2-Methyl-3-Chlorophenyl)-Anthranilic Acid [extracellular] => N-(2-Methyl-3-Chlorophenyl)-Anthranilic Acid [cytoplasm] | several | - | 387344.15.134_58.peg | -
transport of D-Glucuronate Troglitazone Glucuronide | Troglitazone Glucuronide [extracellular] => Troglitazone Glucuronide [cytoplasm] | several | - | 387344.15.134_58.peg | -
beta-glucuronidase reaction product export Troglitazone | Troglitazone [cytoplasm] => Troglitazone [extracellular] | several | - | - | -
Tetrahydrofolate secretion | 5,6,7,8-Tetrahydrofolate [cytoplasm] => 5,6,7,8-Tetrahydrofolate [extracellular] | several | - | - | -
thiamine transport via ABC system | ATP [cytoplasm] + H2O [cytoplasm] + Thiamin [extracellular] => ADP [cytoplasm] + H+ [cytoplasm] + phosphate [cytoplasm] + Thiamin [cytoplasm] | several | - | 387344.13.peg.1726 | -
Thiamine Transport in via Proton Antiport | H+ [cytoplasm] + Thiamin [extracellular] <=> H+ [extracellular] + Thiamin [cytoplasm] | several | - | 387344.13.peg.2126 or 387344.13.peg.417 | -
L-threonine reversible transport via proton symport | H+ [extracellular] + L-threonine [extracellular] <=> H+ [cytoplasm] + L-threonine [cytoplasm] | several | - | - | -
beta-glucuronidase reaction product export thiomethyl-sulphoxide-conjugate-acetaminophen | thiomethyl-sulphoxide-conjugate-acetaminophen [cytoplasm] => thiomethyl-sulphoxide-conjugate-acetaminophen [extracellular] | several | - | - | -
beta-glucuronidase reaction product export Tolfenamic Acid 1A | Tolfenamic Acid 1A [cytoplasm] => Tolfenamic Acid 1A [extracellular] | several | - | - | -
beta-glucuronidase reaction product export Tolfenamic Acid 1B | Tolfenamic Acid 1B [cytoplasm] => Tolfenamic Acid 1B [extracellular] | several | - | - | -
beta-glucuronidase reaction product export Tolfenamic Acid 1X | Tolfenamic Acid 1X [cytoplasm] => Tolfenamic Acid 1X [extracellular] | several | - | - | -
beta-glucuronidase reaction product export Tolfenamic Acid 2A | Tolfenamic Acid 2A [cytoplasm] => Tolfenamic Acid 2A [extracellular] | several | - | - | -
beta-glucuronidase reaction product export Tolfenamic Acid 2 | Tolfenamic Acid 2 [cytoplasm] => Tolfenamic Acid 2 [extracellular] | several | - | - | -
beta-glucuronidase reaction product export Tolfenamic Acid 3 | Tolfenamic Acid 3 [cytoplasm] => Tolfenamic Acid 3 [extracellular] | several | - | - | -
beta-glucuronidase reaction product export Tolfenamic Acid 4 | Tolfenamic Acid 4 [cytoplasm] => Tolfenamic Acid 4 [extracellular] | several | - | - | -
transport of D-Glucuronate N-(2-Hydroxymethyl-3-Chlorophenyl)-Anthranilic Acid | N-(2-Hydroxymethyl-3-Chlorophenyl)-Anthranilic Acid [extracellular] => N-(2-Hydroxymethyl-3-Chlorophenyl)-Anthranilic Acid [cytoplasm] | several | - | 387344.15.134_58.peg | -
transport of D-Glucuronate N-(2-Hydroxymethyl-3-Chloro-4-Hydroxyphenyl)-Anthranilic Acid | N-(2-Hydroxymethyl-3-Chloro-4-Hydroxyphenyl)-Anthranilic Acid [extracellular] => N-(2-Hydroxymethyl-3-Chloro-4-Hydroxyphenyl)-Anthranilic Acid [cytoplasm] | several | - | 387344.15.134_58.peg | -
transport of D-Glucuronate N-(2-Formyl-3-Chlorophenyl) Anthranilic Acid | N-(2-Formyl-3-Chlorophenyl) Anthranilic Acid [extracellular] => N-(2-Formyl-3-Chlorophenyl) Anthranilic Acid [cytoplasm] | several | - | 387344.15.134_58.peg | -
transport of D-Glucuronate Tolfenamic Acid M4A | Tolfenamic Acid M4A [extracellular] => Tolfenamic Acid M4A [cytoplasm] | several | - | 387344.15.134_58.peg | -
transport of D-Glucuronate N-(2-Methyl-3- Chloro-4-Hydroxyphenyl)-Anthranilic Acid | N-(2-Methyl-3- Chloro-4-Hydroxyphenyl)-Anthranilic Acid [extracellular] => N-(2-Methyl-3- Chloro-4-Hydroxyphenyl)-Anthranilic Acid [cytoplasm] | several | - | 387344.15.134_58.peg | -
transport of D-Glucuronate Tolfenamic Acid M5A | Tolfenamic Acid M5A [extracellular] => Tolfenamic Acid M5A [cytoplasm] | several | - | 387344.15.134_58.peg | -
transport of D-Glucuronate Tolfenamic Acid M5B | Tolfenamic Acid M5B [extracellular] => Tolfenamic Acid M5B [cytoplasm] | several | - | 387344.15.134_58.peg | -
transport of D-Glucuronate N-(2-Carboxy-3-Chlorophenyl)-Anthranilic Acid | N-(2-Carboxy-3-Chlorophenyl)-Anthranilic Acid [extracellular] => N-(2-Carboxy-3-Chlorophenyl)-Anthranilic Acid [cytoplasm] | several | - | 387344.15.134_58.peg | -
transport of D-Glucuronate N-(2-Methyl-3-Chloro-4-Metoxyphenyl)-Anthranilic Acid | N-(2-Methyl-3-Chloro-4-Metoxyphenyl)-Anthranilic Acid [extracellular] => N-(2-Methyl-3-Chloro-4-Metoxyphenyl)-Anthranilic Acid [cytoplasm] | several | - | 387344.15.134_58.peg | -
beta-glucuronidase reaction product export Tolfenamic Acid | Tolfenamic Acid [cytoplasm] => Tolfenamic Acid [extracellular] | several | - | - | -
transport of D-Glucuronate Telmisartan Glucuronide | Telmisartan Glucuronide [extracellular] => Telmisartan Glucuronide [cytoplasm] | several | - | 387344.15.134_58.peg | -
beta-glucuronidase reaction product export Telmisartan | Telmisartan [cytoplasm] => Telmisartan [extracellular] | several | - | - | -
beta-glucuronidase reaction product export thiomethyl-conjugate-acetaminophen | thiomethyl-conjugate-acetaminophen [cytoplasm] => thiomethyl-conjugate-acetaminophen [extracellular] | several | - | - | -
transport of D-Glucuronate Tolcapone N-Acetyl Amino Glucuronide | Tolcapone N-Acetyl Amino Glucuronide [extracellular] => Tolcapone N-Acetyl Amino Glucuronide [cytoplasm] | several | - | 387344.15.134_58.peg | -
beta-glucuronidase reaction product export Tolcapone N-Acetyl Amino Metabolite | Tolcapone N-Acetyl Amino Metabolite [cytoplasm] => Tolcapone N-Acetyl Amino Metabolite [extracellular] | several | - | - | -
transport of D-Glucuronate Tolcapone Amine Glucuronide | Tolcapone Amine Glucuronide [extracellular] => Tolcapone Amine Glucuronide [cytoplasm] | several | - | 387344.15.134_58.peg | -
beta-glucuronidase reaction product export Tolcapone Amine Derivative | Tolcapone Amine Derivative [cytoplasm] => Tolcapone Amine Derivative [extracellular] | several | - | - | -
transport of D-Glucuronate Tolcapone 3-Beta-D-Glucuronide | Tolcapone 3-Beta-D-Glucuronide [extracellular] => Tolcapone 3-Beta-D-Glucuronide [cytoplasm] | several | - | 387344.15.134_58.peg | -
beta-glucuronidase reaction product export Tolcapone | Tolcapone [cytoplasm] => Tolcapone [extracellular] | several | - | - | -
beta-glucuronidase reaction product export Tempol Hydroxylamine | Tempol Hydroxylamine [cytoplasm] => Tempol Hydroxylamine [extracellular] | several | - | - | -
transport of D-Glucuronate Tempol 1-O-Glucuronide And 4-O-Glucoside | Tempol 1-O-Glucuronide And 4-O-Glucoside [extracellular] => Tempol 1-O-Glucuronide And 4-O-Glucoside [cytoplasm] | several | - | 387344.15.134_58.peg | -
transport of D-Glucuronate Tempol 4-O-Glucuronide | Tempol 4-O-Glucuronide [extracellular] => Tempol 4-O-Glucuronide [cytoplasm] | several | - | 387344.15.134_58.peg | -
beta-glucuronidase reaction product export Tempol 4-O-Glucoside | Tempol 4-O-Glucoside [cytoplasm] => Tempol 4-O-Glucoside [extracellular] | several | - | - | -
L-tryptophan reversible transport via proton symport | H+ [extracellular] + L-tryptophan [extracellular] <=> H+ [cytoplasm] + L-tryptophan [cytoplasm] | several | - | - | -
transport of D-Glucuronate thiomethyl-sulphoxide-acetaminophen-glucuronide | thiomethyl-sulphoxide-acetaminophen-glucuronide [extracellular] => thiomethyl-sulphoxide-acetaminophen-glucuronide [cytoplasm] | several | - | 387344.15.134_58.peg | -
L-tyrosine reversible transport via proton symport | H+ [extracellular] + L-tyrosine [extracellular] <=> H+ [cytoplasm] + L-tyrosine [cytoplasm] | several | - | 387344.15.2118.peg | -
uracil transport in via proton symport | H+ [extracellular] + uracil [extracellular] => H+ [cytoplasm] + uracil [cytoplasm] | several | - | 387344.13.peg.1624 or 387344.13.peg.2126 or 387344.13.peg.417 | -
L-valine reversible transport via proton symport | H+ [extracellular] + L-valine [extracellular] <=> H+ [cytoplasm] + L-valine [cytoplasm] | several | - | (387344.13.peg.2015 and 387344.13.peg.2018) or 387344.13.peg.2195 | -
xanthine transport in via proton symport | H+ [extracellular] + Xanthine [extracellular] => H+ [cytoplasm] + Xanthine [cytoplasm] | several | - | 387344.13.peg.1016 or 387344.13.peg.1735 | -
D-Xylose Reversible Transport | aldehydo-D-xylose [extracellular] <=> aldehydo-D-xylose [cytoplasm] | several | - | 387344.13.peg.1638 or (387344.13.peg.183 and 387344.13.peg.184) or 387344.13.peg.2066 or 387344.13.peg.2090 or 387344.13.peg.2177 or 387344.13.peg.283 or 387344.13.peg.456 | -
Transport of estriol-16-glucuronide | 16-Glucuronide-estriol [extracellular] => 16-Glucuronide-estriol [cytoplasm] | several | - | 387344.15.134_58.peg | -
Major Facilitator(MFS) TCDB:2.A.1.14.6 | Chloride [extracellular] <=> Chloride [cytoplasm] | several | - | - | -
Copper transport via ABC system | ATP [cytoplasm] + Cu2+ [extracellular] + H2O [cytoplasm] => ADP [cytoplasm] + Cu2+ [cytoplasm] + H+ [cytoplasm] + phosphate [cytoplasm] | several | 3.6.3.4 | 387344.13.peg.266 or 387344.13.peg.270 | -
Copper export via ATPase | ATP [cytoplasm] + Cu2+ [cytoplasm] + H2O [cytoplasm] => ADP [cytoplasm] + Cu2+ [extracellular] + H+ [cytoplasm] + phosphate [cytoplasm] | several | 3.6.3, 3.6.3.4 | 387344.13.peg.266 or 387344.13.peg.270 | -
Folate transport via ECF transporter | ATP [cytoplasm] + Folate [extracellular] + H2O [cytoplasm] => ADP [cytoplasm] + Folate [cytoplasm] + H+ [cytoplasm] + phosphate [cytoplasm] | several | - | - | -
Folate secretion | Folate [cytoplasm] => Folate [extracellular] | several | - | - | -
transport of D-Glucuronate Hesperetin 3-O-Glucuronide (Aglycone Of Hesperidin) | Hesperetin 3-O-Glucuronide (Aglycone Of Hesperidin) [extracellular] => Hesperetin 3-O-Glucuronide (Aglycone Of Hesperidin) [cytoplasm] | several | - | 387344.15.134_58.peg | -
beta-glucuronidase reaction product export Hesperetin 3-O-Glucuronide (Aglycone Of Hesperidin) | Hesperetin 3-O-Glucuronide (Aglycone Of Hesperidin) [cytoplasm] => Hesperetin 3-O-Glucuronide (Aglycone Of Hesperidin) [extracellular] | several | - | - | -
transport of D-Glucuronate Hesperetin 7-O-Glucuronide (Aglycone Of Hesperidin) | Hesperetin 7-O-Glucuronide (Aglycone Of Hesperidin) [extracellular] => Hesperetin 7-O-Glucuronide (Aglycone Of Hesperidin) [cytoplasm] | several | - | 387344.15.134_58.peg | -
beta-glucuronidase reaction product export Hesperetin 7-O-Glucuronide (Aglycone Of Hesperidin) | Hesperetin 7-O-Glucuronide (Aglycone Of Hesperidin) [cytoplasm] => Hesperetin 7-O-Glucuronide (Aglycone Of Hesperidin) [extracellular] | several | - | - | -
ornithine transport via ABC system | ATP [cytoplasm] + H2O [cytoplasm] + Ornithine [extracellular] => ADP [cytoplasm] + H+ [cytoplasm] + Ornithine [cytoplasm] + phosphate [cytoplasm] | several | 3.6.3.21 | - | -
Y+Lat2 Utilized Transport | L-arginine [extracellular] + Ornithine [cytoplasm] <=> L-arginine [cytoplasm] + Ornithine [extracellular] | several | - | 387344.13.peg.1650 or (387344.13.peg.1920 and 387344.13.peg.1923 and 387344.13.peg.1926) | -
D-ribose transport out via ABC system | ATP [cytoplasm] + H2O [cytoplasm] + D-ribose [cytoplasm] => ADP [cytoplasm] + H+ [cytoplasm] + phosphate [cytoplasm] + D-ribose [extracellular] | several | - | 387344.13.peg.1493 | -
D-ribose transport via ABC system | ATP [cytoplasm] + H2O [cytoplasm] + D-ribose [extracellular] => ADP [cytoplasm] + H+ [cytoplasm] + phosphate [cytoplasm] + D-ribose [cytoplasm] | several | 3.6.3.17 | 387344.13.peg.1493 | -
transport of D-Glucuronate N-(2-Methyl-3-Chloro-5-Hydroxyphenyl)-Anthranilic Acid | N-(2-Methyl-3-Chloro-5-Hydroxyphenyl)-Anthranilic Acid [extracellular] => N-(2-Methyl-3-Chloro-5-Hydroxyphenyl)-Anthranilic Acid [cytoplasm] | several | - | 387344.15.134_58.peg | -
beta-glucuronidase reaction product export N-(2-Methyl-3-Chloro-5-Hydroxyphenyl)-Anthranilic Acid | N-(2-Methyl-3-Chloro-5-Hydroxyphenyl)-Anthranilic Acid [cytoplasm] => N-(2-Methyl-3-Chloro-5-Hydroxyphenyl)-Anthranilic Acid [extracellular] | several | - | - | -

Subsystem: Transport, extracellular